Path2Models BMID000000141896: Fatty acid elongation
Organism: Deinococcus maricopensis (strain DSM 21211 / LMG 22137 / NRRL B-23946 / LB-34)
25 reactions and 16 genes.
The model assigns no subsystems; reactions are grouped by the KEGG pathway of their KEGG reaction, so a group may be only a fragment of its pathway. Arrows are two-way because the pipeline did not curate directions.

reaction | equation | compartment | EC | gene rule | PMID
butanoyl-CoA:acetyl-CoA C-butanoyltransferase | CoA + 3-oxohexanoyl-CoA ⇌ acetyl-CoA(4-) + butanoyl-CoA | intracellular | 2.3.1.155, 2.3.1.16, 2.3.1.9 | Deima_1183 or Deima_1449 or Deima_2295 | -
Hexanoyl-CoA:acetyl-CoA C-acyltransferase | CoA + 3-oxooctanoyl-CoA ⇌ acetyl-CoA(4-) + hexanoyl-CoA | intracellular | 2.3.1.155, 2.3.1.16, 2.3.1.9 | Deima_2295 | -
Octanoyl-CoA:acetyl-CoA C-acyltransferase | CoA + 3-oxodecanoyl-CoA ⇌ acetyl-CoA(4-) + octanoyl-CoA(4-) | intracellular | 2.3.1.155, 2.3.1.16, 2.3.1.9 | Deima_2295 | -
Decanoyl-CoA:acetyl-CoA C-acyltransferase | CoA + 3-oxolauroyl-CoA ⇌ acetyl-CoA(4-) + decanoyl-CoA | intracellular | 2.3.1.155, 2.3.1.16, 2.3.1.9 | Deima_2295 | -
Lauroyl-CoA:acetyl-CoA C-acyltransferase | CoA + 3-oxotetradecanoyl-CoA ⇌ acetyl-CoA(4-) + lauroyl-CoA(4-) | intracellular | 2.3.1.155, 2.3.1.16, 2.3.1.9 | Deima_2295 | -
myristoyl-CoA:acetylCoA C-myristoyltransferase | CoA + 3-oxopalmitoyl-CoA(4-) ⇌ acetyl-CoA(4-) + myristoyl-CoA(4-) | intracellular | 2.3.1.155, 2.3.1.16, 2.3.1.9 | Deima_2295 | -
trans-Tetradec-2-enoyl-CoA reductase | H(+) + NADPH + trans-tetradec-2-enoyl-CoA ⇌ myristoyl-CoA(4-) + NADP(+) | intracellular | 1.3.1.38, 1.3.1.8 | Deima_2549 | -
hexadecanoyl-CoA:NADP+ trans-2-oxidoreductase | H(+) + (E)-hexadec-2-enoyl-CoA + NADPH ⇌ NADP(+) + palmitoyl-CoA | intracellular | 1.3.1.38, 1.3.1.8 | Deima_2549 | -
trans-Dodec-2-enoyl-CoA reductase | H(+) + NADPH + trans-dodec-2-enoyl-CoA(4-) ⇌ lauroyl-CoA(4-) + NADP(+) | intracellular | 1.3.1.38, 1.3.1.8 | Deima_2549 | -
trans-Dec-2-enoyl-CoA reductase | H(+) + trans-dec-2-enoyl-CoA + NADPH ⇌ decanoyl-CoA + NADP(+) | intracellular | 1.3.1.38, 1.3.1.8 | Deima_2549 | -
trans-Oct-2-enoyl-CoA reductase | H(+) + NADPH + trans-oct-2-enoyl-CoA ⇌ octanoyl-CoA(4-) + NADP(+) | intracellular | 1.3.1.38, 1.3.1.8 | Deima_2549 | -
trans-Hex-2-enoyl-CoA reductase | H(+) + NADPH + trans-hex-2-enoyl-CoA ⇌ NADP(+) + hexanoyl-CoA | intracellular | 1.3.1.38, 1.3.1.8 | Deima_2549 | -
Palmitoyl-CoA hydrolase | H2O + palmitoyl-CoA ⇌ H(+) + palmitate + CoA | intracellular | 3.1.2.2, 3.1.2.22 | Deima_1066 | -
(S)-hydroxyhexanoyl-CoA:NAD+ oxidoreductase | H(+) + NADH(2-) + 3-oxohexanoyl-CoA ⇌ (S)-3-hydroxyhexanoyl-CoA + NAD(+) | intracellular | 1.1.1.211, 1.1.1.35 | Deima_0378 or Deima_2296 | -
(S)-Hydroxyhexanoyl-CoA hydro-lyase | H2O + trans-hex-2-enoyl-CoA ⇌ (S)-3-hydroxyhexanoyl-CoA | intracellular | 4.2.1.-, 4.2.1.17, 4.2.1.74 | Deima_2530 or Deima_2626 or Deima_3097 | -
(S)-hydroxyoctanoyl-CoA:NAD+ oxidoreductase | H(+) + NADH(2-) + 3-oxooctanoyl-CoA ⇌ (S)-3-hydroxyoctanoyl-CoA + NAD(+) | intracellular | 1.1.1.211, 1.1.1.35 | Deima_0378 or Deima_2296 | -
(S)-Hydroxyoctanoyl-CoA hydro-lyase | H2O + trans-oct-2-enoyl-CoA ⇌ (S)-3-hydroxyoctanoyl-CoA | intracellular | 4.2.1.17, 4.2.1.74 | Deima_2530 or Deima_2626 or Deima_3097 | -
(S)-hydroxydecanoyl-CoA:NAD+ oxidoreductase | H(+) + NADH(2-) + 3-oxodecanoyl-CoA ⇌ (S)-3-hydroxydecanoyl-CoA + NAD(+) | intracellular | 1.1.1.211, 1.1.1.35 | Deima_0378 or Deima_2296 | -
(S)-Hydroxydecanoyl-CoA hydro-lyase | H2O + trans-dec-2-enoyl-CoA ⇌ (S)-3-hydroxydecanoyl-CoA | intracellular | 4.2.1.17, 4.2.1.74 | Deima_2530 or Deima_2626 or Deima_3097 or MetaCyc_GHZG_2583_MONOMER or MetaCyc_GHZG_2874_MONOMER or MetaCyc_GHZG_3157_MONOMER or MetaCyc_GHZG_3262_MONOMER or MetaCyc_GHZG_1257_MONOMER or MetaCyc_GHZG_2681_MONOMER | -
(S)-3-hydroxydodecanoyl-CoA:NAD+ oxidoreductase | H(+) + NADH(2-) + 3-oxolauroyl-CoA ⇌ (S)-3-hydroxylauroyl-CoA + NAD(+) | intracellular | 1.1.1.211, 1.1.1.35 | Deima_0378 or Deima_2296 | -
(S)-3-Hydroxydodecanoyl-CoA hydro-lyase | H2O + trans-dodec-2-enoyl-CoA(4-) ⇌ (S)-3-hydroxylauroyl-CoA | intracellular | 4.2.1.17, 4.2.1.74 | Deima_2530 or Deima_2626 or Deima_3097 | -
(S)-3-Hydroxytetradecanoyl-CoA:NAD+ oxidoreductase | H(+) + NADH(2-) + 3-oxotetradecanoyl-CoA ⇌ (S)-3-hydroxytetradecanoyl-CoA + NAD(+) | intracellular | 1.1.1.211, 1.1.1.35 | Deima_0378 or Deima_2296 | -
(S)-3-Hydroxytetradecanoyl-CoA hydro-lyase | H2O + trans-tetradec-2-enoyl-CoA ⇌ (S)-3-hydroxytetradecanoyl-CoA | intracellular | 4.2.1.17, 4.2.1.74 | Deima_2530 or Deima_2626 or Deima_3097 | -
(S)-3-Hydroxyhexadecanoyl-CoA:NAD+ oxidoreductase | H(+) + NADH(2-) + 3-oxopalmitoyl-CoA(4-) ⇌ NAD(+) + (S)-3-hydroxypalmitoyl-CoA | intracellular | 1.1.1.211, 1.1.1.35 | Deima_0378 or Deima_2296 | -
(S)-3-Hydroxyhexadecanoyl-CoA hydro-lyase | H2O + (E)-hexadec-2-enoyl-CoA ⇌ (S)-3-hydroxypalmitoyl-CoA | intracellular | 4.2.1.17, 4.2.1.74 | Deima_2530 or Deima_2626 or Deima_3097 | -